# Metabolic pathways - Candidatus Doolittlea endobia (part 2 of 2)
KEGG pathway den01100
Organism: Candidatus Doolittlea endobia (Prokaryotes > Bacteria > Enterobacteria > Doolittlea)
Projected from a reference pathway through KEGG orthologs, so not all of it need apply to this organism.

CMP-KDO biosynthesis, ribulose-5P => CMP-KDO (module M00063, partly present)
Step 4: 3-Deoxy-D-manno-octulosonate <=> CMP-3-deoxy-D-manno-octulosonate. CTP + 3-Deoxy-D-manno-octulosonate <=> Diphosphate + CMP-3-deoxy-D-manno-octulosonate (R03351, EC 2.7.7.38). Catalysed by 3-deoxy-manno-octulosonate cytidylyltransferase (CMP-KDO synthetase): kdsB (MHIR_DE00483).

C1-unit interconversion, prokaryotes (module M00140, partly present)
Step 1: Tetrahydrofolate <=> 5,10-Methylenetetrahydrofolate. 5,10-Methylenetetrahydrofolate + Glycine + H2O <=> Tetrahydrofolate + L-Serine (R00945, EC 2.1.2.1). Catalysed by glycine hydroxymethyltransferase: glyA (MHIR_DE00168).
Step 2: 5,10-Methylenetetrahydrofolate <=> 5,10-Methenyltetrahydrofolate. 5,10-Methylenetetrahydrofolate + NADP+ <=> 5,10-Methenyltetrahydrofolate + NADPH (R01220, EC 1.5.1.5). Catalysed by methylenetetrahydrofolate dehydrogenase (NADP+) / methenyltetrahydrofolate cyclohydrolase: folD (MHIR_DE00617).
Step 3: 5,10-Methenyltetrahydrofolate <=> 10-Formyltetrahydrofolate. 5,10-Methenyltetrahydrofolate + H2O <=> 10-Formyltetrahydrofolate + H+ (R01655, EC 3.5.4.9). Catalysed by methylenetetrahydrofolate dehydrogenase (NADP+) / methenyltetrahydrofolate cyclohydrolase: folD.
Step 4: 10-Formyltetrahydrofolate <=> Tetrahydrofolate. Reaction R00943. No gene is listed for this step.

C10-C20 isoprenoid biosynthesis, bacteria (module M00364, partly present)
Step 1: Dimethylallyl diphosphate + Isopentenyl diphosphate <=> Geranyl diphosphate. Dimethylallyl diphosphate + Isopentenyl diphosphate <=> Diphosphate + Geranyl diphosphate (R01658, EC 2.5.1.1). Catalysed by farnesyl diphosphate synthase: ispA (MHIR_DE00068).
Step 2: Geranyl diphosphate + Isopentenyl diphosphate <=> trans,trans-Farnesyl diphosphate. Geranyl diphosphate + Isopentenyl diphosphate <=> Diphosphate + trans,trans-Farnesyl diphosphate (R02003, EC 2.5.1.10). Catalysed by farnesyl diphosphate synthase: ispA.
Step 3: trans,trans-Farnesyl diphosphate + Isopentenyl diphosphate <=> Geranylgeranyl diphosphate. Reaction R02061. No gene is listed for this step.

Further reactions
  D-Erythrose 4-phosphate + Glycerone phosphate <=> Sedoheptulose 1,7-bisphosphate. Sedoheptulose 1,7-bisphosphate <=> Glycerone phosphate + D-Erythrose 4-phosphate (R01829, EC 4.1.2.13). Catalysed by fructose-bisphosphate aldolase, class II: fbaA.
  Dihydrofolate <=> Tetrahydrofolate. Tetrahydrofolate + NAD+ <=> Dihydrofolate + NADH + H+ (R00936, EC 1.5.1.3). Catalysed by dihydrofolate reductase: folA (MHIR_DE00328).
  Dihydrofolate <=> Tetrahydrofolate. Tetrahydrofolate + NADP+ <=> Dihydrofolate + NADPH + H+ (R00939, EC 1.5.1.3). Catalysed by dihydrofolate reductase: folA.
  5-Carboxyamino-1-(5-phospho-D-ribosyl)imidazole <=> 1-(5-Phospho-D-ribosyl)-5-amino-4-imidazolecarboxylate (R07405, EC 5.4.99.18). Catalysed by 5-(carboxyamino)imidazole ribonucleotide mutase: purE (MHIR_DE00623).
  L-Glutamate <=> L-Glutamyl-tRNA(Glu). tRNA(Glu) + L-Glutamate + ATP <=> L-Glutamyl-tRNA(Glu) + Diphosphate + AMP (R05578, EC 6.1.1.17). Catalysed by glutamyl-tRNA synthetase: gltX (MHIR_DE00284).
  Protoporphyrinogen IX <=> Protoporphyrin. Protoporphyrinogen IX + 3 Quinone <=> Protoporphyrin + 3 Hydroquinone (R09489, EC 1.3.5.3). Catalysed by menaquinone-dependent protoporphyrinogen oxidase: hemG (MHIR_DE00542).
  Protoporphyrin <=> Heme. Protoporphyrin + Fe2+ <=> Heme + 2 H+ (R00310, EC 4.98.1.1). Catalysed by protoporphyrin/coproporphyrin ferrochelatase: hemH (MHIR_DE00597).
  Glycine <=> Ammonia. Glycine + Tetrahydrofolate + NAD+ <=> 5,10-Methylenetetrahydrofolate + Ammonia + CO2 + NADH + H+ (R01221, EC 1.4.1.27). Catalysed by dihydrolipoyl dehydrogenase: lpdA (MHIR_DE00224).
  5-Amino-6-(1-D-ribitylamino)uracil + L-3,4-Dihydroxybutan-2-one 4-phosphate <=> 6,7-Dimethyl-8-(D-ribityl)lumazine. 5-Amino-6-(1-D-ribitylamino)uracil + L-3,4-Dihydroxybutan-2-one 4-phosphate <=> 6,7-Dimethyl-8-(D-ribityl)lumazine + 2 H2O + Orthophosphate (R04457, EC 2.5.1.78). Catalysed by 6,7-dimethyl-8-ribityllumazine synthase: ribE (MHIR_DE00137).
  6,7-Dimethyl-8-(D-ribityl)lumazine <=> Riboflavin. 2 6,7-Dimethyl-8-(D-ribityl)lumazine <=> Riboflavin + 5-Amino-6-(1-D-ribitylamino)uracil (R00066, EC 2.5.1.9). Catalysed by riboflavin synthase: ribC (MHIR_DE00517).
  Riboflavin <=> FMN. ATP + Riboflavin <=> ADP + FMN (R00549, EC 2.7.1.26). Catalysed by riboflavin kinase / FMN adenylyltransferase: ribF (MHIR_DE00135).
  FMN <=> FAD. ATP + FMN <=> Diphosphate + FAD (R00161, EC 2.7.7.2). Catalysed by riboflavin kinase / FMN adenylyltransferase: ribF.
  Adenylyl-[sulfur-carrier protein] <=> Thiocarboxy-[sulfur-carrier protein]. [Enzyme]-S-sulfanylcysteine + Adenylyl-[sulfur-carrier protein] + Reduced acceptor <=> AMP + Thiocarboxy-[sulfur-carrier protein] + [Enzyme]-cysteine + Acceptor (R07461, EC 2.8.1.4). Catalysed by tRNA uracil 4-sulfurtransferase: thiI (MHIR_DE00070).
  (2S,4S)-4-Hydroxy-2,3,4,5-tetrahydrodipicolinate <=> 2,3,4,5-Tetrahydrodipicolinate. 2,3,4,5-Tetrahydrodipicolinate + NAD+ + H2O <=> (2S,4S)-4-Hydroxy-2,3,4,5-tetrahydrodipicolinate + NADH + H+ (R04198, EC 1.17.1.8). Catalysed by 4-hydroxy-tetrahydrodipicolinate reductase: dapB (MHIR_DE00652).
  (2S,4S)-4-Hydroxy-2,3,4,5-tetrahydrodipicolinate <=> 2,3,4,5-Tetrahydrodipicolinate. 2,3,4,5-Tetrahydrodipicolinate + NADP+ + H2O <=> (2S,4S)-4-Hydroxy-2,3,4,5-tetrahydrodipicolinate + NADPH + H+ (R04199, EC 1.17.1.8). Catalysed by 4-hydroxy-tetrahydrodipicolinate reductase: dapB.
  Coproporphyrin III <=> Fe-coproporphyrin III. Fe-coproporphyrin III + 2 H+ <=> Coproporphyrin III + Fe2+ (R11329, EC 4.99.1.9). Catalysed by protoporphyrin/coproporphyrin ferrochelatase: hemH.
  Enzyme N6-(dihydrolipoyl)lysine <=> Enzyme N6-(lipoyl)lysine. Enzyme N6-(dihydrolipoyl)lysine + NAD+ <=> Enzyme N6-(lipoyl)lysine + NADH + H+ (R07618, EC 1.8.1.4). Catalysed by dihydrolipoyl dehydrogenase: lpdA.
  2-Phospho-4-(cytidine 5'-diphospho)-2-C-methyl-D-erythritol <=> 2-C-Methyl-D-erythritol 2,4-cyclodiphosphate. 2-Phospho-4-(cytidine 5'-diphospho)-2-C-methyl-D-erythritol <=> 2-C-Methyl-D-erythritol 2,4-cyclodiphosphate + CMP (R05637, EC 4.6.1.12). Catalysed by 2-C-methyl-D-erythritol 2,4-cyclodiphosphate synthase: ispF (MHIR_DE00247).
  Anthraniloyl-CoA <=> 2-Methylquinolin-4-ol. Anthraniloyl-CoA + 2 Malonyl-CoA <=> 2-Methylquinolin-4-ol + 3 CO2 + 3 CoA (R12049, EC 2.3.1.-). Catalysed by acyl carrier protein: acpP (MHIR_DE00220).
  Indoleglycerol phosphate <=> Indole. Indoleglycerol phosphate <=> Indole + D-Glyceraldehyde 3-phosphate (R02340, EC 4.2.1.20). Catalysed by tryptophan synthase alpha chain: trpA; tryptophan synthase beta chain: trpB.
  3-Methyl-2-oxobutanoic acid <=> 2-Dehydropantoate. 5,10-Methylenetetrahydrofolate + 3-Methyl-2-oxobutanoic acid + H2O <=> Tetrahydrofolate + 2-Dehydropantoate (R01226, EC 2.1.2.11). Catalysed by 3-methyl-2-oxobutanoate hydroxymethyltransferase: panB (MHIR_DE00355).
  3-Dehydroquinate <=> 3-Dehydroshikimate. 3-Dehydroquinate <=> 3-Dehydroshikimate + H2O (R03084, EC 4.2.1.10). Catalysed by 3-dehydroquinate dehydratase II: aroQ_1 (MHIR_DE00186), aroQ_2 (MHIR_DE00317).
  Shikimate <=> Shikimate 3-phosphate. ATP + Shikimate <=> ADP + Shikimate 3-phosphate (R02412, EC 2.7.1.71). Catalysed by shikimate kinase: aroK (MHIR_DE00632).
  L-Glutamine <=> Carbamoyl phosphate. 2 ATP + L-Glutamine + HCO3- + H2O <=> 2 ADP + Orthophosphate + L-Glutamate + Carbamoyl phosphate (R00575, EC 6.3.5.5). Catalysed by carbamoyl-phosphate synthase large subunit: carB (MHIR_DE00327); carbamoyl-phosphate synthase small subunit: carA (MHIR_DE00326).
  UDP-N-acetyl-alpha-D-glucosamine <=> UDP-N-acetyl-3-(1-carboxyvinyl)-D-glucosamine. Phosphoenolpyruvate + UDP-N-acetyl-alpha-D-glucosamine <=> UDP-N-acetyl-3-(1-carboxyvinyl)-D-glucosamine + Orthophosphate (R00660, EC 2.5.1.7). Catalysed by UDP-N-acetylglucosamine 1-carboxyvinyltransferase: murA (MHIR_DE00033).
  UDP-N-acetyl-3-(1-carboxyvinyl)-D-glucosamine <=> UDP-N-acetylmuramate. UDP-N-acetylmuramate + NAD+ <=> UDP-N-acetyl-3-(1-carboxyvinyl)-D-glucosamine + NADH + H+ (R03191, EC 1.3.1.98). Catalysed by UDP-N-acetylmuramate dehydrogenase: murB (MHIR_DE00245).
  UDP-N-acetyl-3-(1-carboxyvinyl)-D-glucosamine <=> UDP-N-acetylmuramate. UDP-N-acetylmuramate + NADP+ <=> UDP-N-acetyl-3-(1-carboxyvinyl)-D-glucosamine + NADPH + H+ (R03192, EC 1.3.1.98). Catalysed by UDP-N-acetylmuramate dehydrogenase: murB.
  (R)-Pantoate + beta-Alanine <=> Pantothenate. ATP + (R)-Pantoate + beta-Alanine <=> AMP + Diphosphate + Pantothenate (R02473, EC 6.3.2.1). Catalysed by pantoate--beta-alanine ligase: panC (MHIR_DE00354).
  AMP <=> ADP. ATP + AMP <=> 2 ADP (R00127, EC 2.7.4.3). Catalysed by adenylate kinase: adk (MHIR_DE00596).
  GMP <=> GDP. ATP + GMP <=> ADP + GDP (R00332, EC 2.7.4.8). Catalysed by guanylate kinase: gmk (MHIR_DE00188).
  1D-myo-Inositol 3-phosphate <=> myo-Inositol. 1D-myo-Inositol 3-phosphate + H2O <=> myo-Inositol + Orthophosphate (R01187, EC 3.1.3.25). Catalysed by myo-inositol-1(or 4)-monophosphatase: suhB (MHIR_DE00006).
  Dihydrolipoylprotein <=> Lipoylprotein. Dihydrolipoylprotein + NAD+ <=> Lipoylprotein + NADH + H+ (R03815, EC 1.8.1.4). Catalysed by dihydrolipoyl dehydrogenase: lpdA.
  sn-Glycerol 3-phosphate <=> 1-Acyl-sn-glycerol 3-phosphate. sn-Glycerol 3-phosphate + Acyl-CoA <=> 1-Acyl-sn-glycerol 3-phosphate + CoA (R00851, EC 2.3.1.15). Catalysed by glycerol-3-phosphate O-acyltransferase: plsB (MHIR_DE00447).
  1-Acyl-sn-glycerol 3-phosphate <=> Phosphatidate. Phosphatidate + CoA <=> 1-Acyl-sn-glycerol 3-phosphate + Acyl-CoA (R02241, EC 2.3.1.51). Catalysed by 1-acyl-sn-glycerol-3-phosphate acyltransferase: plsC (MHIR_DE00144).
  Ubiquinone + NADH + H+ => Ubiquinol + NAD+. Ubiquinone + NADH + H+ + 4 H+ <=> Ubiquinol + NAD+ + 4 H+ (R11945, EC 7.1.1.2). Catalysed by NADH-quinone oxidoreductase subunit A: ndhC (MHIR_DE00488); NADH-quinone oxidoreductase subunit B: nuoB (MHIR_DE00489); NADH-quinone oxidoreductase subunit E: nuoE (MHIR_DE00491); NADH-quinone oxidoreductase subunit F: nuoF (MHIR_DE00492); NADH-quinone oxidoreductase subunit G: nuoG (MHIR_DE00493); NADH-quinone oxidoreductase subunit H: nuoH (MHIR_DE00494); NADH-quinone oxidoreductase subunit I: nuoI (MHIR_DE00495); NADH-quinone oxidoreductase subunit J: nuoJ (MHIR_DE00496); NADH-quinone oxidoreductase subunit K: nuoK (MHIR_DE00497); NADH-quinone oxidoreductase subunit L: nuoL (MHIR_DE00498); NADH-quinone oxidoreductase subunit M: nuoM (MHIR_DE00499); NADH-quinone oxidoreductase subunit N: nuoN (MHIR_DE00500); NADH-quinone oxidoreductase subunit C/D: nuoC (MHIR_DE00490).
  D-Ribose 5-phosphate <=> 5-Phospho-alpha-D-ribose 1-diphosphate. ATP + D-Ribose 5-phosphate <=> AMP + 5-Phospho-alpha-D-ribose 1-diphosphate (R01049, EC 2.7.6.1). Catalysed by ribose-phosphate pyrophosphokinase: prs (MHIR_DE00302).
  2-Oxoadipate <=> Glutaryl-CoA. 2-Oxoadipate + CoA + NAD+ <=> Glutaryl-CoA + CO2 + NADH + H+ (R01933, EC 1.2.1.-). Catalysed by dihydrolipoyl dehydrogenase: lpdA.
  Malonyl-[acyl-carrier protein] + Hexadecanoyl-[acp] <=> 3-Oxostearoyl-[acp]. Hexadecanoyl-[acp] + Malonyl-[acyl-carrier protein] <=> 3-Oxostearoyl-[acp] + Acyl-carrier protein + CO2 (R07762, EC 2.3.1.41). Catalysed by 3-oxoacyl-[acyl-carrier-protein] synthase I: fabB.
  3-Oxostearoyl-[acp] <=> (3R)-3-Hydroxyoctadecanoyl-[acyl-carrier protein]. 3-Oxostearoyl-[acp] + NADPH + H+ <=> (3R)-3-Hydroxyoctadecanoyl-[acyl-carrier protein] + NADP+ (R07763, EC 1.1.1.100). Catalysed by 3-oxoacyl-[acyl-carrier protein] reductase: fabG.
  (3R)-3-Hydroxyoctadecanoyl-[acyl-carrier protein] <=> (2E)-Octadecenoyl-[acp]. (3R)-3-Hydroxyoctadecanoyl-[acyl-carrier protein] <=> (2E)-Octadecenoyl-[acp] + H2O (R07764, EC 2.3.1.-, 4.2.1.-). Catalysed by 3-hydroxyacyl-[acyl-carrier-protein] dehydratase: fabZ.
  (2E)-Octadecenoyl-[acp] <=> Octadecanoyl-[acyl-carrier protein]. (2E)-Octadecenoyl-[acp] + NADH + H+ <=> Octadecanoyl-[acyl-carrier protein] + NAD+ (R07765, EC 1.3.1.9). Catalysed by enoyl-[acyl-carrier protein] reductase I: fabI.
  CoA <=> Acyl-carrier protein. CoA + Apo-[acyl-carrier protein] <=> Adenosine 3',5'-bisphosphate + Acyl-carrier protein (R01625, EC 2.7.8.7). Catalysed by holo-[acyl-carrier protein] synthase: acpS (MHIR_DE00637).
  Propanoyl-CoA <=> Propanoyl phosphate. Propanoyl-CoA + Orthophosphate <=> Propanoyl phosphate + CoA (R00921, EC 2.3.1.8). Catalysed by phosphate acetyltransferase: pta.
  L-Glutamate <=> L-Glutamine. L-Glutamine + H2O <=> L-Glutamate + Ammonia (R00256, EC 6.3.5.5). Catalysed by carbamoyl-phosphate synthase large subunit: carB; carbamoyl-phosphate synthase small subunit: carA.
  Pyruvate <=> Acetyl-CoA. Pyruvate + CoA + NAD+ <=> Acetyl-CoA + CO2 + NADH + H+ (R00209, EC 1.2.1.104). Catalysed by pyruvate dehydrogenase E1 component: aceE (MHIR_DE00226); dihydrolipoyl dehydrogenase: lpdA; pyruvate dehydrogenase E2 component (dihydrolipoyllysine-residue acetyltransferase): aceF (MHIR_DE00225).
  D-Alanine <=> D-Alanyl-D-alanine. ATP + 2 D-Alanine <=> ADP + Orthophosphate + D-Alanyl-D-alanine (R01150, EC 6.3.2.4). Catalysed by D-alanine-D-alanine ligase: ddlA (MHIR_DE00264).
  L-Cysteine + [Enzyme]-cysteine <=> [Enzyme]-S-sulfanylcysteine. [Enzyme]-cysteine + L-Cysteine <=> [Enzyme]-S-sulfanylcysteine + L-Alanine (R07460, EC 2.8.1.7). Catalysed by cysteine desulfurase: iscS (MHIR_DE00174).
  Phosphoenolpyruvate <=> Pyruvate. Nucleoside triphosphate + Pyruvate <=> NDP + Phosphoenolpyruvate (R02320, EC 2.7.1.40). Catalysed by pyruvate kinase: pykA.
  2-Oxoglutarate <=> Succinyl-CoA. 2-Oxoglutarate + CoA + NAD+ <=> Succinyl-CoA + CO2 + NADH + H+ (R08549, EC 1.2.1.105). Catalysed by dihydrolipoyl dehydrogenase: lpdA.
  GTP <=> Guanosine 3'-diphosphate 5'-triphosphate. ATP + GTP <=> AMP + Guanosine 3'-diphosphate 5'-triphosphate (R00429, EC 2.7.6.5). Catalysed by GTP diphosphokinase / guanosine-3',5'-bis(diphosphate) 3'-diphosphatase: spoT (MHIR_DE00190).
  Guanosine 3',5'-bis(diphosphate) <=> GDP. Guanosine 3',5'-bis(diphosphate) + H2O <=> GDP + Diphosphate (R00336, EC 3.1.7.2). Catalysed by GTP diphosphokinase / guanosine-3',5'-bis(diphosphate) 3'-diphosphatase: spoT.
  GDP <=> GTP. GTP + Pyruvate <=> GDP + Phosphoenolpyruvate (R00430, EC 2.7.1.40). Catalysed by pyruvate kinase: pykA.
  Dihydrofolate <=> Folate. Dihydrofolate + NAD+ <=> Folate + NADH + H+ (R02235, EC 1.5.1.3). Catalysed by dihydrofolate reductase: folA.
  Folate <=> Tetrahydrofolate. Tetrahydrofolate + 2 NAD+ <=> Folate + 2 NADH + 2 H+ (R00937, EC 1.5.1.3). Catalysed by dihydrofolate reductase: folA.
  Tetrahydrofolate <=> 10-Formyltetrahydrofolate. L-Methionyl-tRNA + 10-Formyltetrahydrofolate <=> Tetrahydrofolate + N-Formylmethionyl-tRNA (R03940, EC 2.1.2.9). Catalysed by methionyl-tRNA formyltransferase: fmt (MHIR_DE00177).
  Folate <=> Tetrahydrofolate. Tetrahydrofolate + 2 NADP+ <=> Folate + 2 NADPH + 2 H+ (R00940, EC 1.5.1.3). Catalysed by dihydrofolate reductase: folA.
  Dihydrofolate <=> Folate. Dihydrofolate + NADP+ <=> Folate + NADPH + H+ (R02236, EC 1.5.1.3). Catalysed by dihydrofolate reductase: folA.
  dATP <=> dADP. dATP + Pyruvate <=> dADP + Phosphoenolpyruvate (R01138, EC 2.7.1.40). Catalysed by pyruvate kinase: pykA.
  dADP <=> dAMP. ATP + dAMP <=> ADP + dADP (R01547, EC 2.7.4.3). Catalysed by adenylate kinase: adk.
  Dimethylallyl diphosphate <=> tRNA containing 6-isopentenyladenosine. Dimethylallyl diphosphate + tRNA adenine <=> Diphosphate + tRNA containing 6-isopentenyladenosine (R01122, EC 2.5.1.75). Catalysed by tRNA dimethylallyltransferase: miaA (MHIR_DE00239).
  D-Fructose 1-phosphate <=> Glycerone phosphate. D-Fructose 1-phosphate <=> Glycerone phosphate + D-Glyceraldehyde (R02568, EC 4.1.2.13). Catalysed by fructose-bisphosphate aldolase, class II: fbaA.
  beta-D-Glucose <=> beta-D-Glucose 6-phosphate. ATP + beta-D-Glucose <=> ADP + beta-D-Glucose 6-phosphate (R01600, EC 2.7.1.2). Catalysed by glucokinase: glk.
  CDP <=> CMP. ATP + CMP <=> ADP + CDP (R00512, EC 2.7.4.25). Catalysed by CMP/dCMP kinase: cmk (MHIR_DE00684).
  dCTP <=> dUTP. dCTP + H2O <=> dUTP + Ammonia (R02325, EC 3.5.4.13). Catalysed by dCTP deaminase: dcd (MHIR_DE00513).
  dUDP <=> dUMP. ATP + dUMP <=> ADP + dUDP (R02098, EC 2.7.4.9). Catalysed by dTMP kinase: tmk.
  L-Serine <=> 5,10-Methylenetetrahydromethanopterin. L-Serine + 5,6,7,8-Tetrahydromethanopterin <=> 5,10-Methylenetetrahydromethanopterin + Glycine + H2O (R09099, EC 2.1.2.1). Catalysed by glycine hydroxymethyltransferase: glyA.
  Thiamin diphosphate <=> Thiamin triphosphate. Thiamin diphosphate + ADP <=> Thiamin triphosphate + AMP (R11319, EC 2.7.4.3). Catalysed by adenylate kinase: adk.
  Inositol 1-phosphate <=> myo-Inositol. Inositol 1-phosphate + H2O <=> myo-Inositol + Orthophosphate (R01185, EC 3.1.3.25). Catalysed by myo-inositol-1(or 4)-monophosphatase: suhB.
  Links Ubiquinol and Ubiquinone. 2 Ubiquinol + Oxygen + 4 H+ <=> 2 Ubiquinone + 2 H2O + 4 H+ (R11325, EC 7.1.1.7). Catalysed by cytochrome bd ubiquinol oxidase subunit I: cydA (MHIR_DE00406); cytochrome bd ubiquinol oxidase subunit II: cydB (MHIR_DE00405).
  meso-2,6-Diaminoheptanedioate <=> UDP-N-acetylmuramoyl-L-alanyl-gamma-D-glutamyl-meso-2,6-diaminopimelate. ATP + UDP-N-acetylmuramoyl-L-alanyl-D-glutamate + meso-2,6-Diaminoheptanedioate <=> ADP + Orthophosphate + UDP-N-acetylmuramoyl-L-alanyl-gamma-D-glutamyl-meso-2,6-diaminopimelate (R02788, EC 6.3.2.13). Catalysed by UDP-N-acetylmuramoyl-L-alanyl-D-glutamate--2,6-diaminopimelate ligase: murE (MHIR_DE00115).
  UDP-N-acetylmuramoyl-L-alanyl-gamma-D-glutamyl-meso-2,6-diaminopimelate <=> UDP-N-acetylmuramoyl-L-alanyl-D-glutamyl-6-carboxy-L-lysyl-D-alanyl-D-alanine. ATP + UDP-N-acetylmuramoyl-L-alanyl-gamma-D-glutamyl-meso-2,6-diaminopimelate + D-Alanyl-D-alanine <=> ADP + Orthophosphate + UDP-N-acetylmuramoyl-L-alanyl-D-glutamyl-6-carboxy-L-lysyl-D-alanyl-D-alanine (R04617, EC 6.3.2.10). Catalysed by UDP-N-acetylmuramoyl-tripeptide--D-alanyl-D-alanine ligase: murF (MHIR_DE00116).
  UDP-N-acetylmuramoyl-L-alanyl-D-glutamyl-6-carboxy-L-lysyl-D-alanyl-D-alanine <=> Undecaprenyl-diphospho-N-acetylmuramoyl-L-alanyl-D-glutamyl-meso-2,6-diaminopimeloyl-D-alanyl-D-alanine. UDP-N-acetylmuramoyl-L-alanyl-D-glutamyl-6-carboxy-L-lysyl-D-alanyl-D-alanine + di-trans,poly-cis-Undecaprenyl phosphate <=> UMP + Undecaprenyl-diphospho-N-acetylmuramoyl-L-alanyl-D-glutamyl-meso-2,6-diaminopimeloyl-D-alanyl-D-alanine (R05630, EC 2.7.8.13). Catalysed by phospho-N-acetylmuramoyl-pentapeptide-transferase: mraY (MHIR_DE00117).
  Undecaprenyl-diphospho-N-acetylmuramoyl-L-alanyl-D-glutamyl-meso-2,6-diaminopimeloyl-D-alanyl-D-alanine <=> Undecaprenyl-diphospho-N-acetylmuramoyl-(N-acetylglucosamine)-L-alanyl-D-glutamyl-meso-2,6-diaminopimeloyl-D-alanyl-D-alanine. Undecaprenyl-diphospho-N-acetylmuramoyl-L-alanyl-D-glutamyl-meso-2,6-diaminopimeloyl-D-alanyl-D-alanine + UDP-N-acetyl-alpha-D-glucosamine <=> Undecaprenyl-diphospho-N-acetylmuramoyl-(N-acetylglucosamine)-L-alanyl-D-glutamyl-meso-2,6-diaminopimeloyl-D-alanyl-D-alanine + UDP (R05032, EC 2.4.1.227). Catalysed by UDP-N-acetylglucosamine--N-acetylmuramyl-(pentapeptide) pyrophosphoryl-undecaprenol N-acetylglucosamine transferase: murG (MHIR_DE00120).
  dGDP <=> dGTP. dGTP + Pyruvate <=> dGDP + Phosphoenolpyruvate (R01858, EC 2.7.1.40). Catalysed by pyruvate kinase: pykA.
  dGDP <=> dGMP. ATP + dGMP <=> ADP + dGDP (R02090, EC 2.7.4.8). Catalysed by guanylate kinase: gmk.
  dCDP <=> dCMP. ATP + dCMP <=> ADP + dCDP (R01665, EC 2.7.4.25). Catalysed by CMP/dCMP kinase: cmk.
  Indole <=> L-Tryptophan. L-Serine + Indole <=> L-Tryptophan + H2O (R00674, EC 4.2.1.20). Catalysed by tryptophan synthase alpha chain: trpA; tryptophan synthase beta chain: trpB.
  Biotin <=> Biotinyl-5'-AMP. ATP + Biotin <=> Diphosphate + Biotinyl-5'-AMP (R01074, EC 6.3.4.15). Catalysed by BirA family transcriptional regulator, biotin operon repressor / biotin---[acetyl-CoA-carboxylase] ligase: birA (MHIR_DE00244).
  Biotinyl-5'-AMP <=> Holo-[carboxylase]. Biotinyl-5'-AMP + Apo-[carboxylase] <=> AMP + Holo-[carboxylase] (R05145, EC 6.3.4.15). Catalysed by BirA family transcriptional regulator, biotin operon repressor / biotin---[acetyl-CoA-carboxylase] ligase: birA.
  Tetrahydrobiopterin <=> 7,8-Dihydrobiopterin. Tetrahydrobiopterin + NADP+ <=> 7,8-Dihydrobiopterin + NADPH + H+ (R11765, EC 1.5.1.3). Catalysed by dihydrofolate reductase: folA.
  Propanoate <=> Propanoyl phosphate. ATP + Propanoate <=> ADP + Propanoyl phosphate (R01353, EC 2.7.2.1). Catalysed by acetate kinase: ackA.
  D-Tagatose 6-phosphate <=> D-Tagatose 1,6-bisphosphate. D-Tagatose 6-phosphate + ATP <=> D-Tagatose 1,6-bisphosphate + ADP (R03236, EC 2.7.1.11). Catalysed by 6-phosphofructokinase 1: pfkA.
  D-Tagatose 6-phosphate <=> D-Tagatose 1,6-bisphosphate. CTP + D-Tagatose 6-phosphate <=> CDP + D-Tagatose 1,6-bisphosphate (R03237, EC 2.7.1.11). Catalysed by 6-phosphofructokinase 1: pfkA.
  D-Tagatose 6-phosphate <=> D-Tagatose 1,6-bisphosphate. UTP + D-Tagatose 6-phosphate <=> UDP + D-Tagatose 1,6-bisphosphate (R03238, EC 2.7.1.11). Catalysed by 6-phosphofructokinase 1: pfkA.
  D-Tagatose 6-phosphate <=> D-Tagatose 1,6-bisphosphate. ITP + D-Tagatose 6-phosphate <=> IDP + D-Tagatose 1,6-bisphosphate (R03239, EC 2.7.1.11). Catalysed by 6-phosphofructokinase 1: pfkA.
  myo-Inositol 4-phosphate <=> myo-Inositol. myo-Inositol 4-phosphate + H2O <=> myo-Inositol + Orthophosphate (R01186, EC 3.1.3.25). Catalysed by myo-inositol-1(or 4)-monophosphatase: suhB.
  Putrescine <=> N-Acetylputrescine. Acetyl-CoA + Putrescine <=> CoA + N-Acetylputrescine (R01154, EC 2.3.1.57). Catalysed by diamine N-acetyltransferase: speG (MHIR_DE00253).
  CDP-diacylglycerol <=> Phosphatidylglycerophosphate. CDP-diacylglycerol + sn-Glycerol 3-phosphate <=> CMP + Phosphatidylglycerophosphate (R01801, EC 2.7.8.5). Catalysed by CDP-diacylglycerol---glycerol-3-phosphate 3-phosphatidyltransferase: pgsA (MHIR_DE00551).
  Phosphatidylglycerophosphate <=> Phosphatidylglycerol. Phosphatidylglycerophosphate + H2O <=> Phosphatidylglycerol + Orthophosphate (R02029, EC 3.1.3.27). Catalysed by phosphatidylglycerophosphatase A: pgpA (MHIR_DE00139); phosphatidylglycerophosphatase B: pgpB (MHIR_DE00351).
  Cardiolipin <=> Phosphatidylglycerol. 2 Phosphatidylglycerol <=> Cardiolipin + Glycerol (R07390, EC 2.7.8.-). Catalysed by cardiolipin synthase A/B: cls (MHIR_DE00599).
  D-Glucose 6-phosphate <=> D-Glucose. ATP + D-Glucose <=> ADP + D-Glucose 6-phosphate (R00299, EC 2.7.1.2). Catalysed by glucokinase: glk.
  D-Glucose 6-phosphate <=> D-Fructose 6-phosphate (R00771, EC 5.3.1.9). Catalysed by glucose-6-phosphate isomerase: pgi.
  Acyl-[acyl-carrier protein] <=> trans-2,3-Dehydroacyl-[acyl-carrier protein]. Acyl-[acyl-carrier protein] + NADP+ <=> trans-2,3-Dehydroacyl-[acyl-carrier protein] + NADPH + H+ (R01404, EC 1.3.1.10). Catalysed by enoyl-[acyl-carrier protein] reductase I: fabI.
  beta-D-Fructose 6-phosphate <=> alpha-D-Glucose 6-phosphate. alpha-D-Glucose 6-phosphate <=> beta-D-Fructose 6-phosphate (R02740, EC 5.3.1.9). Catalysed by glucose-6-phosphate isomerase: pgi.
  3-Oxoacyl-[acyl-carrier protein] <=> (3R)-3-Hydroxyacyl-[acyl-carrier protein]. (3R)-3-Hydroxyacyl-[acyl-carrier protein] + NADP+ <=> 3-Oxoacyl-[acyl-carrier protein] + NADPH + H+ (R02767, EC 1.1.1.100). Catalysed by 3-oxoacyl-[acyl-carrier protein] reductase: fabG.
  (3R)-3-Hydroxyacyl-[acyl-carrier protein] <=> trans-2,3-Dehydroacyl-[acyl-carrier protein]. (3R)-3-Hydroxyacyl-[acyl-carrier protein] <=> trans-2,3-Dehydroacyl-[acyl-carrier protein] + H2O (R10208, EC 4.2.1.59). Catalysed by 3-hydroxyacyl-[acyl-carrier protein] dehydratase / trans-2-decenoyl-[acyl-carrier protein] isomerase: fabA; 3-hydroxyacyl-[acyl-carrier-protein] dehydratase: fabZ.
  UDP-N-acetylmuramoyl-L-alanine <=> UDP-N-acetylmuramoyl-L-alanyl-D-glutamate. ATP + UDP-N-acetylmuramoyl-L-alanine + D-Glutamate <=> ADP + Orthophosphate + UDP-N-acetylmuramoyl-L-alanyl-D-glutamate (R02783, EC 6.3.2.9). Catalysed by UDP-N-acetylmuramoylalanine--D-glutamate ligase: murD (MHIR_DE00118).
  UDP-N-acetylmuramoyl-L-alanyl-gamma-D-glutamyl-L-lysine <=> UDPMurNAc(oyl-L-Ala-D-gamma-Glu-L-Lys-D-Ala-D-Ala). ATP + UDP-N-acetylmuramoyl-L-alanyl-gamma-D-glutamyl-L-lysine + D-Alanyl-D-alanine <=> ADP + Orthophosphate + UDPMurNAc(oyl-L-Ala-D-gamma-Glu-L-Lys-D-Ala-D-Ala) (R04573, EC 6.3.2.10). Catalysed by UDP-N-acetylmuramoyl-tripeptide--D-alanyl-D-alanine ligase: murF.
  UDPMurNAc(oyl-L-Ala-D-gamma-Glu-L-Lys-D-Ala-D-Ala) <=> MurAc(oyl-L-Ala-D-gamma-Glu-L-Lys-D-Ala-D-Ala)-diphospho-undecaprenol. UDPMurNAc(oyl-L-Ala-D-gamma-Glu-L-Lys-D-Ala-D-Ala) + di-trans,poly-cis-Undecaprenyl phosphate <=> UMP + MurAc(oyl-L-Ala-D-gamma-Glu-L-Lys-D-Ala-D-Ala)-diphospho-undecaprenol (R05629, EC 2.7.8.13). Catalysed by phospho-N-acetylmuramoyl-pentapeptide-transferase: mraY.
  MurAc(oyl-L-Ala-D-gamma-Glu-L-Lys-D-Ala-D-Ala)-diphospho-undecaprenol <=> Undecaprenyl-diphospho-N-acetylmuramoyl-(N-acetylglucosamine)-L-alanyl-gamma-D-glutamyl-L-lysyl-D-alanyl-D-alanine. MurAc(oyl-L-Ala-D-gamma-Glu-L-Lys-D-Ala-D-Ala)-diphospho-undecaprenol + UDP-N-acetyl-alpha-D-glucosamine <=> Undecaprenyl-diphospho-N-acetylmuramoyl-(N-acetylglucosamine)-L-alanyl-gamma-D-glutamyl-L-lysyl-D-alanyl-D-alanine + UDP (R05662, EC 2.4.1.227). Catalysed by UDP-N-acetylglucosamine--N-acetylmuramyl-(pentapeptide) pyrophosphoryl-undecaprenol N-acetylglucosamine transferase: murG.
  UDP-N-acetylmuramoyl-L-alanine <=> UDP-N-acetylmuramate. ATP + UDP-N-acetylmuramate + L-Alanine <=> ADP + Orthophosphate + UDP-N-acetylmuramoyl-L-alanine (R03193, EC 6.3.2.8). Catalysed by UDP-N-acetylmuramate--alanine ligase: murC (MHIR_DE00121).
  Carbamate <=> Carbamoyl phosphate. ATP + Carbamate <=> ADP + Carbamoyl phosphate (R01395, EC 6.3.5.5). Catalysed by carbamoyl-phosphate synthase large subunit: carB; carbamoyl-phosphate synthase small subunit: carA.
  L-Selenocysteine <=> L-Alanine + Hydrogen selenide. L-Selenocysteine + Reduced acceptor <=> Hydrogen selenide + L-Alanine + Acceptor (R03599, EC 4.4.1.16). Catalysed by cysteine desulfurase / selenocysteine lyase: sufS (MHIR_DE00426).
  Glutaminyl-tRNA <=> L-Glutamine. ATP + L-Glutamine + tRNA(Gln) <=> AMP + Diphosphate + Glutaminyl-tRNA (R03652, EC 6.1.1.18). Catalysed by glutaminyl-tRNA synthetase: glnS (MHIR_DE00481).
  L-Selenomethionine <=> Selenomethionyl-tRNA(Met). ATP + L-Selenomethionine + tRNA(Met) <=> AMP + Diphosphate + Selenomethionyl-tRNA(Met) (R04773, EC 6.1.1.10). Catalysed by methionyl-tRNA synthetase: metG_1 (MHIR_DE00052).
  H. pylori KDO2-lipid IVA <=> Stearoyl-KDO2-lipid IVA. Octadecanoyl-[acyl-carrier protein] + H. pylori KDO2-lipid IVA <=> Stearoyl-KDO2-lipid IVA + Acyl-carrier protein (R12193, EC 2.3.1.-). Catalysed by Kdo2-lipid IVA lauroyltransferase/acyltransferase: htrB.
  Acyl-[acyl-carrier protein] + Malonyl-[acyl-carrier protein] <=> 3-Oxoacyl-[acyl-carrier protein] + CO2 + Acyl-carrier protein (R02768, EC 2.3.1.41). Catalysed by 3-oxoacyl-[acyl-carrier-protein] synthase I: fabB.

Other genes on the map
  cydX (MHIR_DE00404): Cytochrome bd-I ubiquinol oxidase subunit X [K00424; EC 7.1.1.7]
  atpH (MHIR_DE00531): ATP synthase subunit delta [K02113]
  atpC (MHIR_DE00537): ATP synthase epsilon chain [K02114]
  mrcB (MHIR_DE00650): Penicillin-binding protein 1B [K05365; EC 2.4.99.28, 3.4.16.4]
  spoVD (MHIR_DE00059): Stage V sporulation protein D [K05515; EC 3.4.16.4]

Modules complete in this genome
  Tryptophan biosynthesis, chorismate => tryptophan (M00023)
  Cytochrome bd ubiquinol oxidase (M00153)
  NADH:quinone oxidoreductase, prokaryotes (M00144)
  Glycolysis, core module involving three-carbon compounds (M00002)
  PRPP biosynthesis, ribose-5P => PRPP (M00005)
  Pentose phosphate pathway, oxidative phase, glucose-6P => ribulose-5P (M00006)
  Glycolysis (Embden-Meyerhof pathway), glucose => pyruvate (M00001)
  Phosphate acetyltransferase-acetate kinase pathway, acetyl-CoA => acetate (M00579)
  Fatty acid biosynthesis, initiation (M00082)
  Fatty acid biosynthesis, elongation (M00083)
  Pyruvate oxidation, pyruvate => acetyl-CoA (M00307)
  Phosphatidylethanolamine (PE) biosynthesis, PA => PS => PE (M00093)
  Lipoic acid biosynthesis, plants and bacteria, octanoyl-ACP => dihydrolipoyl-E2/H (M00881)
